1867846.3 (emmamglass/ProbioticsAndWomensHealth): Phenylalanine metabolism
Organism: Legionella clemsonensis
19 reactions and 24 genes.
The model file names no subsystems; reactions are grouped by the subsystem or pathway that their identifiers have in BiGG, VMH, KEGG or MetaCyc, so a group may be only a fragment of its pathway.
Gene identifiers with a prefix, such as bra:BRADO6922, appear to be sequence matches in KEGG and can belong to other species.

1. 3-(3-Hydroxyphenyl)Propanoate,Nadh:Oxygen Oxidoreductase (2-Hydroxylating) (rxn04601_c), EC 1.14.13.127
   Dihydro-3-coumaric acid + NADH + O2 + H+ -> 2,3-Dihydroxyphenylpropanoate + H2O + NAD  (cytosol)
   Genes: bra:BRADO6922

2. (2E)-3-(3-Hydroxyphenyl)Prop-2-Enoate,Nadh:Oxygen Oxidoreductase (2-Hydroxylating) (rxn04602_c), EC 1.14.13.127
   3-Coumaric acid + NADH + O2 + H+ -> 2,3-dihydroxicinnamic acid + H2O + NAD  (cytosol)
   Genes: bra:BRADO6922

3. 2-phenylacetamide amidohydrolase (rxn32389_c), EC 3.5.1.4
   2-Phenylacetamide + H2O + H+ <-> PACT + NH3  (cytosol)
   Genes: vei:Veis_0353 or lagg:B0E33_10030

4. Phenylacetate-Coa Ligase (rxn30045_c), EC 6.2.1.30
   ATP + CoA + PACT -> PPi + AMP + 2 H+ + Phenylacetyl-CoA  (cytosol)
   Genes: dalk:DSCA_28400

5. Phenylacetyl-Coa:Oxygen Oxidoreductase (1,2-Epoxidizing) (rxn16679_c), EC 1.14.13.149
   Phenylacetyl-CoA + NADPH + O2 + H+ -> 2-(1,2-Epoxy-1,2-dihydrophenyl)acetyl-CoA + H2O + NADP  (cytosol)
   Genes: pof:GS400_12190 or bbd:Belba_3675

6. Phenylpropanoate:NAD+ delta2-oxidoreductase (rxn01610_c), EC 1.3.1.31
   (E)-Cinnamate + NADH + H+ <-> Phenylpropanoate + NAD  (cytosol)
   Genes: amo:Anamo_0184 or pcat:Pcatena_06780

7. 3-phenylpropanoate,NADH:oxygen oxidoreductase (2,3-hydroxylating) (rxn04597_c), EC 1.14.12.19
   NADH + O2 + H+ + Phenylpropanoate -> cis-3-(3-carboxyethyl)-3,5-cyclohexadiene-1,2-diol + NAD  (cytosol)
   Genes: hdi:HDIA_3413

8. Succinyl-CoA:acetyl-CoA C-acyltransferase (rxn00598_c), EC 2.3.1.-, 2.3.1.16, 2.3.1.174
   Acetyl-CoA + Succinyl-CoA <-> 3-Oxoadipyl-CoA + CoA  (cytosol)
   Genes: lcd:clem_06090

9. 3-Hydroxyadipyl-Coa Dehydrogenase (rxn37809_c), EC 1.1.1.157, 1.1.1.35
   NAD + (3S)-3-Hydroxyadipyl-CoA <-> NADH + H+ + 3-Oxoadipyl-CoA  (cytosol)
   Genes: lcd:clem_07190

10. 2,3-Dehydroadipyl-Coa Hydratase (rxn37816_c), EC 4.2.1.17
   (3S)-3-Hydroxyadipyl-CoA <-> 5-Carboxy-2-pentenoyl-CoA + H2O  (cytosol)
   Genes: mcht:MCHIJ_42380 or lcd:clem_08785 or lcd:clem_07190 or dex:HWD60_13890

11. 2-hydroxy-6-ketononotrienedioate hydrolase (rxn04604_c), EC 3.7.1.-, 3.7.1.14
   2-Hydroxy-6-ketononatrienedioate + H2O -> Oxopent-4-enoate + H+ + Fumarate  (cytosol)
   Genes: ego:BBD34_09745

12. 2-Hydroxy-6-Oxonona-2,4-Diene-1,9-Dioate Succinylhydrolase (rxn01895_c), EC 3.7.1.-, 3.7.1.14
   2-Hydroxy-6-oxonona-2,4-diene-1,9-dioate + H2O -> Succinate + H+ + Oxopent-4-enoate  (cytosol)
   Genes: ego:BBD34_09745

13. trans-Cinnamate,NADH:oxygen oxidoreductase (2,3-hydroxylating) (rxn04598_c), EC 1.14.12.19
   NADH + O2 + H+ + (E)-Cinnamate -> cis-3-(3-Carboxyethenyl)-3,5-cyclohexadiene-1,2-diol + NAD  (cytosol)
   Genes: hdi:HDIA_3413

14. Caffeoyl-CoA O-methyltransferase (rxn33688_c), EC 2.1.1.104
   Caffeoyl-CoA + S-Adenosyl-L-methionine <-> Feruloyl-CoA + S-Adenosyl-homocysteine + H+  (cytosol)
   Genes: npu:Npun_R3683

15. 4-Hydroxy-2-Oxopentanoate Pyruvate-Lyase (Acetaldehyde-Forming) (rxn00540_c), EC 4.1.3.39
   Pyruvate + Acetaldehyde <-> 4-Hydroxy-2-oxovalerate  (cytosol)
   Genes: lcd:clem_03885

16. Phenylpyruvate Dioxygenase (rxn38314_c), EC 1.13.11.27
   Phenylpyruvate + O2 -> 2-Hydroxyphenylacetate + CO2  (cytosol)
   Genes: lcd:clem_09715

17. Phenylalanine Transaminase (rxn38254_c), EC 2.6.1.1, 2.6.1.5, 2.6.1.57
   L-Glutamate + Phenylpyruvate <-> 2-Oxoglutarate + L-Phenylalanine  (cytosol)
   Genes: lcd:clem_07870 or lcd:clem_14605 or lcd:clem_03830 or lcd:clem_10075

18. D-Phenylalanine:2-oxoglutarate aminotransferase (rxn01156_c), EC 2.6.1.21
   D-Phenylalanine + 2-Oxoglutarate <-> Phenylpyruvate + D-Glutamate  (cytosol)
   Genes: lcd:clem_06650

19. L-Phenylalanine,Tetrahydrobiopterin:Oxygen Oxidoreductase (4-Hydroxylating) (rxn01315_c), EC 1.14.16.1
   Tetrahydrobiopterin + O2 + L-Phenylalanine -> H2O + L-Tyrosine + Dihydrobiopterin  (cytosol)
   Genes: lcd:clem_10755

Genes: lcd:clem_09715, pof:GS400_12190, bbd:Belba_3675, lcd:clem_07870, lcd:clem_14605, lcd:clem_03830, lcd:clem_10075, bra:BRADO6922, vei:Veis_0353, lagg:B0E33_10030, dalk:DSCA_28400, amo:Anamo_0184, pcat:Pcatena_06780, lcd:clem_06090, mcht:MCHIJ_42380, lcd:clem_08785, lcd:clem_07190, dex:HWD60_13890, lcd:clem_06650, ego:BBD34_09745, hdi:HDIA_3413, npu:Npun_R3683, lcd:clem_03885, lcd:clem_10755